Steroid biosynthesis in Kingella kingae KK12
Subsystem of 1305786.3 (emmamglass/ProbioticsAndWomensHealth), a genome-scale metabolic model of Kingella kingae KK12. It holds 4 reactions and 1 gene.
The model file names no subsystems; reactions are grouped by the subsystem or pathway that their identifiers have in BiGG, VMH, KEGG or MetaCyc, so a group may be only a fragment of its pathway.
Gene identifiers with a prefix, such as hhy:Halhy_6584, appear to be sequence matches in KEGG and can belong to other species.

- Episterol + NADP ⇌ 5-Dehydroepisterol + NADPH + H+ in the cytosol. 5alpha-cholest-7-en-3beta-ol, NAD(P)H:oxygen 5-oxidoreductase (EC 1.14.21.6), encoded by hhy:Halhy_6584.
- Episterol ⇌ 2 H+ + 5-Dehydroepisterol in the cytosol. R07491 (EC 1.14.21.6, 1.3.3.-), encoded by hhy:Halhy_6584.
- delta7-Avenasterol ⇌ 5-Dehydroavenasterol + 2 H+ in the cytosol. rxn07317 (EC 1.14.21.6), encoded by hhy:Halhy_6584.
- Lathosterol + NADPH + O2 + H+ → Provitamin D3 + 2 H2O + NADP in the cytosol. Delta7-Sterol-C5(6)-Desaturase (EC 1.14.21.6), encoded by hhy:Halhy_6584.